glucosinolate biosynthesis from tetrahomomethionine in Phycisphaera mikurensis
Subsystem of Phycisphaera-mikurensis (paromita98/RECONSTRUCTION-OF-GENOME-SCALE-METABOLIC-MODEL), a genome-scale metabolic model of Phycisphaera mikurensis. It holds 7 reactions and 1 gene.

reaction | equation | compartment | EC | gene rule | PMID
L-Cysteine hydrogen-sulfide-lyase (deaminating; pyruvate-forming) | H2O + L-Cysteine → Pyruvate + H+ + NH3 + H2S | cytosol | 4.4.1.1, 4.2.1.15 | NC_017080_1_2502710_2501427 | -
L-Cystine L-Cysteine-lyase (deaminating) | H2O + L-Cystine ⇌ Pyruvate + NH3 + Thiocysteine | cytosol | 4.4.1.1, 4.2.1.15 | NC_017080_1_2502710_2501427 | -
Cystathionine L-homocysteine-lyase (deaminating) | H2O + Cystathionine → Pyruvate + NH3 + Homocysteine | cytosol | 4.4.1.13, 4.4.1.6, 4.4.1.8 | - | -
Selenocystathionine L-homocysteine-lyase (deaminating) | H2O + Selenocystathionine → Pyruvate + NH3 + Selenohomocysteine | cytosol | 4.4.1.13, 4.4.1.6, 4.4.1.8 | - | -
S-Alkyl-L-cysteine alkylthiol-lyase (deaminating) | H+ + H2O + S-Alkyl-L-cysteine → Pyruvate + NH3 + Alkyl thiol | cytosol | 4.4.1.13, 4.4.1.6, 4.4.1.8 | - | -
RS-CH2-CH(NH3+)COO- thiol-lyase (deaminating) | H+ + H2O + S-Aryl-L-cysteine → Pyruvate + NH3 + RSH | cytosol | 4.4.1.13, 4.4.1.6, 4.4.1.8 | - | -
L-cystathionine L-homocysteine-lyase (deaminating; pyruvate-forming) | H2O + (2R)-2-azaniumyl-4-{[(2R)-2-azaniumyl-2-carboxylatoethyl]sulfanyl}butanoate → Pyruvate + NH3 + Homocysteine | cytosol | 4.4.1.13, 4.4.1.6, 4.4.1.8 | - | -